Transport [c, m] in Saccharomyces cerevisiae S288C
Subsystem of Model Exported from COBRA Toolbox (hongzhonglu/yeast_GEM_multi_omics_analysis), a genome-scale metabolic model of Saccharomyces cerevisiae S288C. It holds 108 reactions and 24 genes.

- 2-oxoadipic acid (s_0177) + 2-oxoglutarate (s_0180) <=> 2-oxoadipic acid (s_0176) + 2-oxoglutarate (s_0182) in the cytoplasm. 2-oxoadipate and 2-oxoglutarate transport, encoded by ODC2 or ODC1.
- 3-hexaprenyl-4,5-dihydroxybenzoic acid (s_0212) <=> 3-hexaprenyl-4,5-dihydroxybenzoic acid (s_0213) in the cytoplasm. 3-hexaprenyl-4,5-dihydroxybenzoate transport, no gene assigned.
- ADP (s_0394) + ATP (s_0437) <=> ADP (s_0397) + ATP (s_0434) in the cytoplasm. ADP/ATP transporter, encoded by PET9 or AAC3 or AAC1.
- (S)-malate (s_0068) + citrate (s_0522) <=> (S)-malate (s_0066) + citrate (s_0524) in the cytoplasm. citrate transport, encoded by CTP1.
- citrate (s_0522) + phosphoenolpyruvate (s_1361) <=> citrate (s_0524) + phosphoenolpyruvate (s_1360) in the cytoplasm. citrate transport, encoded by CTP1.
- CoA (s_0529) => CoA (s_0532) in the cytoplasm. coenzyme A transport, encoded by LEU5.
- (R)-lactate (s_0025) + H+ (s_0794) => (R)-lactate (s_0027) + H+ (s_0799) in the cytoplasm. D-lactate transport, no gene assigned.
- (R)-lactate (s_0025) + pyruvate (s_1401) <=> (R)-lactate (s_0027) + pyruvate (s_1399) in the cytoplasm. D-lactate/pyruvate antiport, no gene assigned.
- iron(2+) (s_0924) => iron(2+) (s_0926) in the cytoplasm. iron (II) transport, encoded by MRS3 or MRS4.
- isopentenyl diphosphate (s_0943) <=> isopentenyl diphosphate (s_0945) in the cytoplasm. isopentenyl diphosphate transport, no gene assigned.
- L-glutamate (s_0991) => L-glutamate (s_0993) in the cytoplasm. L-glutamate transport, encoded by AGC1.
- (S)-lactate (s_0063) <=> (S)-lactate (s_0065) in the cytoplasm. L-lactate transport, encoded by JEN1.
- NAD (s_1198) => NAD (s_1200) in the cytoplasm. NAD transport, encoded by YEA6 or YIA6.
- dAMP (s_0585) + NAD (s_1198) => dAMP (s_0584) + NAD (s_1200) in the cytoplasm. NAD transport, encoded by YIA6.
- AMP (s_0424) + NAD (s_1198) => AMP (s_0423) + NAD (s_1200) in the cytoplasm. NAD transport, encoded by YIA6.
- dGMP (s_0616) + NAD (s_1198) => dGMP (s_0615) + NAD (s_1200) in the cytoplasm. NAD transport, encoded by YIA6.
- H+ (s_0794) + ornithine (s_1268) => H+ (s_0799) + ornithine (s_1266) in the cytoplasm. ornithine transport, encoded by ORT1.
- pentaprenyl diphosphate (s_1311) <=> pentaprenyl diphosphate (s_1313) in the cytoplasm. pentaprenyl diphosphate transport, no gene assigned.
- H+ (s_0794) + phosphate (s_1322) => H+ (s_0799) + phosphate (s_1326) in the cytoplasm. phosphate transport, encoded by PIC2 or MIR1.
- fumarate (s_0727) + succinate (s_1458) => fumarate (s_0725) + succinate (s_1460) in the cytoplasm. succinate-fumarate transport, encoded by SFC1.
- 7-phospho-2-dehydro-3-deoxy-D-arabino-heptonic acid (s_0349) <=> 7-phospho-2-dehydro-3-deoxy-D-arabino-heptonic acid (s_0350) in the cytoplasm. 2-dehydro-3-deoxy-D-arabino-heptonate7-phohsphate transport, no gene assigned.
- 2-dehydropantoate (s_0149) <=> 2-dehydropantoate (s_0150) in the cytoplasm. 2-dehydropantoate transport, no gene assigned.
- 2-isopropylmalate (s_0162) <=> 2-isopropylmalate (s_0164) in the cytoplasm. 2-isopropylmalate transport, encoded by OAC1.
- 2-methylbutanol (s_0169) <=> 2-methylbutanol (s_0171) in the cytoplasm. 2-methyl-1-butanol transport, no gene assigned.
- 2-methylbutanal (s_0166) <=> 2-methylbutanal (s_0168) in the cytoplasm. 2-methylbutanal transport, no gene assigned.
- isobutyraldehyde (s_0937) <=> isobutyraldehyde (s_0939) in the cytoplasm. 2-methylpropanal transport, no gene assigned.
- 2-oxobutanoate (s_0178) <=> 2-oxobutanoate (s_0179) in the cytoplasm. 2-oxobutanoate transporter, encoded by AQR1 or JEN1.
- 2-phenylethanol (s_0187) <=> 2-phenylethanol (s_0185) in the cytoplasm. 2-phenylethanol transport, no gene assigned.
- (2S)-2-isopropyl-3-oxosuccinate (s_0010) <=> (2S)-2-isopropyl-3-oxosuccinate (s_0011) in the cytoplasm. 3-carboxy-4-methyl-2-oxopentanoate transport, no gene assigned.
- (S)-3-methyl-2-oxopentanoate (s_0056) <=> (S)-3-methyl-2-oxopentanoate (s_0060) in the cytoplasm. 3-methyl-2-oxopentanoate transport, no gene assigned.
- 3-methylbutanal (s_0234) <=> 3-methylbutanal (s_0236) in the cytoplasm. 3-methylbutanal transport, no gene assigned. MetaNetX ID curated (PR #220)
- 3-hexaprenyl-4-hydroxybenzoic acid (s_0215) <=> 3-hexaprenyl-4-hydroxybenzoic acid (s_0216) in the cytoplasm. 3-octaprenyl-4-hydroxybenzoate transport, no gene assigned.
- 4-aminobenzoate (s_0271) <=> 4-aminobenzoate (s_0273) in the cytoplasm. 4-aminobenzoate transport, no gene assigned.
- 4-aminobutanal (s_0274) <=> 4-aminobutanal (s_0275) in the cytoplasm. 4-aminobutanal transport, no gene assigned.
- gamma-aminobutyrate (s_0734) <=> gamma-aminobutyrate (s_0738) in the cytoplasm. 4-aminobutyrate transport, no gene assigned.
- 4-hydroxy-2-oxoglutarate (s_0282) <=> 4-hydroxy-2-oxoglutarate (s_0283) in the cytoplasm. 4-hydroxy-2-oxoglutarate transport, no gene assigned.
- 4-hydroxybenzoate (s_0286) <=> 4-hydroxybenzoate (s_0287) in the cytoplasm. 4-hydroxybenzoate transport, no gene assigned.
- 5-aminolevulinate (s_0315) <=> 5-aminolevulinate (s_0317) in the cytoplasm. 5-aminolevulinate transport, no gene assigned.
- acetaldehyde (s_0361) <=> acetaldehyde (s_0359) in the cytoplasm. acetaldehyde transport, no gene assigned.
- adenine (s_0383) <=> adenine (s_0385) in the cytoplasm. adenine transport, no gene assigned.
- L-asparagine (s_0969) => L-asparagine (s_0971) in the cytoplasm. asparagine transport, encoded by GNP1.
- CO2 (s_0456) <=> CO2 (s_0460) in the cytoplasm. CO2 transport, no gene assigned.
- D-erythrose 4-phosphate (s_0551) <=> D-erythrose 4-phosphate (s_0552) in the cytoplasm. D-erythrose 4-phosphate transport, no gene assigned.
- 7,8-dihydroneopterin (s_0343) <=> 7,8-dihydroneopterin (s_0344) in the cytoplasm. dhnpt transport, no gene assigned.
- dihydrofolic acid (s_0625) <=> dihydrofolic acid (s_0626) in the cytoplasm. dihydrofolate transport, no gene assigned.
- 7,8-dihydropteroate (s_0347) <=> 7,8-dihydropteroate (s_0348) in the cytoplasm. dihydropteroate transport, no gene assigned. MetaNetX ID curated (PR #220)
- dihydroxyacetone phosphate (s_0632) <=> dihydroxyacetone phosphate (s_0629) in the cytoplasm. dihydroxyacetone phosphate transport, no gene assigned.
- ethanol (s_0680) <=> ethanol (s_0682) in the cytoplasm. ethanol transport, mitochondrial, no gene assigned.
- farnesyl diphosphate (s_0190) <=> farnesyl diphosphate (s_0191) in the cytoplasm. farnesyl diphosphate transport, no gene assigned.
- formate (s_0724) => formate (s_0722) in the cytoplasm. formate transport, no gene assigned.
- glycerol 3-phosphate (s_0767) <=> glycerol 3-phosphate (s_0770) in the cytoplasm. glycerol-3-phosphate shuttle, no gene assigned.
- L-glycine (s_1003) <=> L-glycine (s_1005) in the cytoplasm. glycine transport, encoded by YMC1.
- glycolaldehyde (s_0775) <=> glycolaldehyde (s_0777) in the cytoplasm. glycoaldehyde transport, no gene assigned.
- guanine (s_0787) <=> guanine (s_0789) in the cytoplasm. guanine transport, no gene assigned.
- guanosine (s_0790) => guanosine (s_0792) in the cytoplasm. guanosine transport, no gene assigned.
- 3-hydroxy-3-methylglutaryl-CoA (s_0218) <=> 3-hydroxy-3-methylglutaryl-CoA (s_0221) in the cytoplasm. hydroxymethylglutaryl-CoA transport, no gene assigned.
- indol-3-ylacetaldehyde (s_0850) <=> indol-3-ylacetaldehyde (s_0852) in the cytoplasm. indole-3-acetaldehyde transport, no gene assigned.
- indole-3-acetate (s_0853) <=> indole-3-acetate (s_0854) in the cytoplasm. indole-3-acetate transport, no gene assigned.
- isoamylol (s_0929) <=> isoamylol (s_0931) in the cytoplasm. isoamyl alcohol transport, no gene assigned.
- isobutanol (s_0932) <=> isobutanol (s_0934) in the cytoplasm. isobutyl alcohol transport, no gene assigned.
- L-alanine (s_0957) => L-alanine (s_0955) in the cytoplasm. L-alanine transport, no gene assigned.
- erythro-4-hydroxy-L-glutamic acid (s_0677) <=> erythro-4-hydroxy-L-glutamic acid (s_0678) in the cytoplasm. L-erythro-4-hydroxyglutamate transport, no gene assigned.
- L-isoleucine (s_1018) => L-isoleucine (s_1016) in the cytoplasm. L-isoleucine transport, no gene assigned.
- L-proline (s_1035) <=> L-proline (s_1037) in the cytoplasm. L-proline transport, no gene assigned.
- L-methionine (s_1031) => L-methionine (s_1029) in the cytoplasm. methionine transport, encoded by GNP1.
- ammonium (s_0419) <=> ammonium (s_0421) in the cytoplasm. NH3 transport, no gene assigned.
- oxygen (s_1275) <=> oxygen (s_1278) in the cytoplasm. O2 transport, no gene assigned.
- pantetheine 4'-phosphate (s_1307) <=> pantetheine 4'-phosphate (s_1308) in the cytoplasm. panthetheine 4'-phosphate transport, no gene assigned.
- phenylacetaldehyde (s_1318) <=> phenylacetaldehyde (s_1320) in the cytoplasm. phenylacetaldehyde transport, no gene assigned.
- L-phenylalanine (s_1032) => L-phenylalanine (s_1034) in the cytoplasm. phenylalanine transport, no gene assigned.
- protoporphyrinogen (s_1384) <=> protoporphyrinogen (s_1385) in the cytoplasm. protoporphyrinogen IX transport, no gene assigned.
- PRPP (s_1386) <=> PRPP (s_1387) in the cytoplasm. PRPP transport, no gene assigned.
- diphosphate (s_0633) <=> diphosphate (s_0636) in the cytoplasm. pyrophosphate transport, no gene assigned.
- quinolinate (s_1403) <=> quinolinate (s_1404) in the cytoplasm. quinolinate transport, no gene assigned.
- riboflavin (s_1405) => riboflavin (s_1407) in the cytoplasm. riboflavin transport, no gene assigned.
- S-adenosyl-L-homocysteine (s_1413) <=> S-adenosyl-L-homocysteine (s_1415) in the cytoplasm. S-adenosyl-L-homocysteine transport, no gene assigned.
- L-serine (s_1039) <=> L-serine (s_1042) in the cytoplasm. serine transport, encoded by GNP1.
- L-threonine (s_1045) => L-threonine (s_1047) in the cytoplasm. threonine transport, encoded by GNP1.
- L-tryptophan (s_1048) => L-tryptophan (s_1050) in the cytoplasm. tryptophan transport, no gene assigned.
- tryptophol (s_1529) <=> tryptophol (s_1531) in the cytoplasm. tryptophol transport, no gene assigned.
- L-tyrosine (s_1051) => L-tyrosine (s_1053) in the cytoplasm. tyrosine transport, no gene assigned.
- L-valine (s_1056) <=> L-valine (s_1058) in the cytoplasm. valine transport, no gene assigned.
- H2O (s_0803) <=> H2O (s_0807) in the cytoplasm. water diffusion, no gene assigned.
- H+ (s_0794) => H+ (s_0799) in the cytoplasm. proton leak, no gene assigned.
- heme a (s_0811) <=> heme a (s_3714) in the cytoplasm. heme a transport, no gene assigned.
- Mg(2+) (s_4013) <=> Mg(2+) (s_4014) in the cytoplasm. Magnesium transporter MRS2, mitochondrial (RNA-splicing protein MRS2), encoded by MRS2 or MFM1. added after new annotation (PR #142)
- ATP + H2O + porphyrin <=> ADP + H+ + phosphate + porphyrin in the cytoplasm. Iron-sulfur clusters transporter ATM1, mitochondrial, encoded by ATM1. added after new annotation (PR #142)
- N-acetyl-L-glutamate (s_4173) <=> N-acetyl-L-glutamate (s_1192) in the cytoplasm. N-acetyl-L-glutamate transport, no gene assigned. added after the Biolog update (PR #149); N-acetyl-L-glutamate_N Source
- H+ (s_0794) + nicotinate (s_1219) <=> H+ (s_0799) + nicotinate (s_1221) in the cytoplasm. nicotinate transport, no gene assigned.
- ATP + H2O + propionyl-CoA => ADP + H+ + phosphate + propionyl-CoA in the cytoplasm. propionyl-CoA transport, no gene assigned. added after Gapfilling (PR #185); unknown transporter
- oleate (s_1260) <=> oleate (s_3677) in the cytoplasm. oleate transport, no gene assigned.
- L-glutamine (s_0999) <=> L-glutamine (s_3755) in the cytoplasm. L-glutamine transport, no gene assigned.
- O-acetyl-L-serine (s_1234) <=> O-acetyl-L-serine (s_3905) in the cytoplasm. O-acetyl-L-serine transport, no gene assigned.
- hydrogen sulfide (s_0841) <=> hydrogen sulfide (s_3906) in the cytoplasm. hydrogen sulfide transport, no gene assigned.
- H+ (s_0794) + L-cysteinylglycine (s_0983) <=> H+ (s_0799) + L-cysteinylglycine (s_3925) in the cytoplasm. L-cysteinylglycine transport, no gene assigned.
- thiosulfate (s_4113) <=> thiosulfate (s_4010) in the cytoplasm. thiosulfate transport, no gene assigned.
- sulphite (s_1469) <=> sulphite (s_4011) in the cytoplasm. sulphite transport, no gene assigned.
- ethyl hexanoate (s_4212) <=> ethyl hexanoate (s_4221) in the cytoplasm. ethyl hexanoate transport, mitochondrial, no gene assigned. added for FA ester pathways (PR #190)
- ethyl octanoate (s_4214) <=> ethyl octanoate (s_4222) in the cytoplasm. ethyl octanoate transport, mitochondrial, no gene assigned. added for FA ester pathways (PR #190)
- ethyl butanoate (s_4216) <=> ethyl butanoate (s_4223) in the cytoplasm. ethyl butanoate transport, mitochondrial, no gene assigned. added for FA ester pathways (PR #190)
- hexyl acetate (s_4218) => hexyl acetate (s_4224) in the cytoplasm. hexyl acetate transport, mitochondrial, no gene assigned. added for FA ester pathways (PR #190)
- ethyl decanoate (s_4220) => ethyl decanoate (s_4225) in the cytoplasm. ethyl decanoate transport, mitochondrial, no gene assigned. added for FA ester pathways (PR #190)
- ethyl acetate (s_4231) => ethyl acetate (s_0685) in the cytoplasm. ethyl acetate transport, mitochondrial, no gene assigned. added for FA ester pathways (PR #190)
- propanol (s_4235) <=> propanol (s_4233) in the cytoplasm. 1-propyl alcohol transport, mitochondrial, no gene assigned. added for FA ester pathways (PR #190)
- methionol (s_4241) <=> methionol (s_4239) in the cytoplasm. methionol transport, mitochondrial, no gene assigned. added for FA ester pathways (PR #190)
- tyrosol (s_4247) <=> tyrosol (s_4245) in the cytoplasm. tyrosol transport, mitochondrial, no gene assigned. added for FA ester pathways (PR #190)
- ethyl propionate (s_4253) <=> ethyl propionate (s_4261) in the cytoplasm. ethyl propionate transport, mitochondrial, no gene assigned. added for FA ester pathways (PR #190)
- H+ (s_0794) + polyphosphate (s_4018) <=> H+ (s_0799) + polyphosphate (s_4291) in the cytoplasm. polyphosphate transport, c-m, no gene assigned. Volatile esters and polyphosphate curation (PR #337)

Genes: ODC2, ODC1, PET9, AAC3, AAC1, CTP1, LEU5, MRS3, MRS4, AGC1, JEN1, YEA6, YIA6, ORT1, PIC2, MIR1, SFC1, OAC1, AQR1, GNP1, YMC1, MRS2, MFM1, ATM1